Fatty acid metabolism - Xanthomonas oryzae pv. oryzae PXO86
KEGG pathway xoy01212
Organism: Xanthomonas oryzae pv. oryzae PXO86 (Prokaryotes > Bacteria > other Gammaproteobacteria > Xanthomonas)
Projected from a reference pathway through KEGG orthologs, so not all of it need apply to this organism.
Class: Pathway map

Fatty acid biosynthesis, elongation (module M00083, complete in this genome):
(1) Acetyl-[acyl-carrier protein] + Malonyl-[acyl-carrier protein] => Acetoacetyl-[acp]. Acetyl-[acyl-carrier protein] + Malonyl-[acyl-carrier protein] <=> Acetoacetyl-[acp] + CO2 + Acyl-carrier protein (R04355, EC 2.3.1.179, 2.3.1.41). Catalysed by 3-oxoacyl-[acyl-carrier-protein] synthase I: AZ54_21000, AZ54_22765; 3-oxoacyl-[acyl-carrier-protein] synthase II: AZ54_20400.
(2) Acetoacetyl-[acp] => (3R)-3-Hydroxybutanoyl-[acyl-carrier protein]. (3R)-3-Hydroxybutanoyl-[acyl-carrier protein] + NADP+ <=> Acetoacetyl-[acp] + NADPH + H+ (R04533, EC 1.1.1.100). Catalysed by 3-oxoacyl-[acyl-carrier protein] reductase: AZ54_01130, AZ54_20410, AZ54_22790.
(3) (3R)-3-Hydroxybutanoyl-[acyl-carrier protein] => But-2-enoyl-[acyl-carrier protein]. (3R)-3-Hydroxybutanoyl-[acyl-carrier protein] <=> But-2-enoyl-[acyl-carrier protein] + H2O (R04428, EC 4.2.1.59). Catalysed by 3-hydroxyacyl-[acyl-carrier protein] dehydratase / trans-2-decenoyl-[acyl-carrier protein] isomerase: AZ54_20995; 3-hydroxyacyl-[acyl-carrier-protein] dehydratase: AZ54_14660.
(4) But-2-enoyl-[acyl-carrier protein] => Butyryl-[acp]. Butyryl-[acp] + NAD+ <=> But-2-enoyl-[acyl-carrier protein] + NADH + H+ (R04429, EC 1.3.1.9). Catalysed by enoyl-[acyl-carrier protein] reductase / trans-2-enoyl-CoA reductase (NAD+): AZ54_00135.
(5) Butyryl-[acp] + Malonyl-[acyl-carrier protein] => 3-Oxohexanoyl-[acp]. Butyryl-[acp] + Malonyl-[acyl-carrier protein] <=> 3-Oxohexanoyl-[acp] + CO2 + Acyl-carrier protein (R04952, EC 2.3.1.179, 2.3.1.41). Catalysed by 3-oxoacyl-[acyl-carrier-protein] synthase I: AZ54_21000, AZ54_22765; 3-oxoacyl-[acyl-carrier-protein] synthase II: AZ54_20400.
(6) 3-Oxohexanoyl-[acp] => (3R)-3-Hydroxyhexanoyl-[acyl-carrier protein]. (3R)-3-Hydroxyhexanoyl-[acyl-carrier protein] + NADP+ <=> 3-Oxohexanoyl-[acp] + NADPH + H+ (R04953, EC 1.1.1.100). Catalysed by 3-oxoacyl-[acyl-carrier protein] reductase: AZ54_01130, AZ54_20410, AZ54_22790.
(7) (3R)-3-Hydroxyhexanoyl-[acyl-carrier protein] => trans-Hex-2-enoyl-[acp]. (3R)-3-Hydroxyhexanoyl-[acyl-carrier protein] <=> trans-Hex-2-enoyl-[acp] + H2O (R04954, EC 4.2.1.59). Catalysed by 3-hydroxyacyl-[acyl-carrier protein] dehydratase / trans-2-decenoyl-[acyl-carrier protein] isomerase: AZ54_20995; 3-hydroxyacyl-[acyl-carrier-protein] dehydratase: AZ54_14660.
(8) trans-Hex-2-enoyl-[acp] => Hexanoyl-[acp]. Hexanoyl-[acp] + NAD+ <=> trans-Hex-2-enoyl-[acp] + NADH + H+ (R04955, EC 1.3.1.9). Catalysed by enoyl-[acyl-carrier protein] reductase / trans-2-enoyl-CoA reductase (NAD+): AZ54_00135.
(9) Hexanoyl-[acp] + Malonyl-[acyl-carrier protein] => 3-Oxooctanoyl-[acp]. Hexanoyl-[acp] + Malonyl-[acyl-carrier protein] <=> 3-Oxooctanoyl-[acp] + CO2 + Acyl-carrier protein (R04957, EC 2.3.1.179, 2.3.1.41). Catalysed by 3-oxoacyl-[acyl-carrier-protein] synthase I: AZ54_21000, AZ54_22765; 3-oxoacyl-[acyl-carrier-protein] synthase II: AZ54_20400.
(10) 3-Oxooctanoyl-[acp] => (3R)-3-Hydroxyoctanoyl-[acyl-carrier protein]. (3R)-3-Hydroxyoctanoyl-[acyl-carrier protein] + NADP+ <=> 3-Oxooctanoyl-[acp] + NADPH + H+ (R04536, EC 1.1.1.100). Catalysed by 3-oxoacyl-[acyl-carrier protein] reductase: AZ54_01130, AZ54_20410, AZ54_22790.
(11) (3R)-3-Hydroxyoctanoyl-[acyl-carrier protein] => trans-Oct-2-enoyl-[acp]. (3R)-3-Hydroxyoctanoyl-[acyl-carrier protein] <=> trans-Oct-2-enoyl-[acp] + H2O (R04537, EC 4.2.1.59). Catalysed by 3-hydroxyacyl-[acyl-carrier protein] dehydratase / trans-2-decenoyl-[acyl-carrier protein] isomerase: AZ54_20995; 3-hydroxyacyl-[acyl-carrier-protein] dehydratase: AZ54_14660.
(12) trans-Oct-2-enoyl-[acp] => Octanoyl-[acp]. Octanoyl-[acp] + NAD+ <=> trans-Oct-2-enoyl-[acp] + NADH + H+ (R04958, EC 1.3.1.9). Catalysed by enoyl-[acyl-carrier protein] reductase / trans-2-enoyl-CoA reductase (NAD+): AZ54_00135.
(13) Octanoyl-[acp] + Malonyl-[acyl-carrier protein] => 3-Oxodecanoyl-[acp]. Octanoyl-[acp] + Malonyl-[acyl-carrier protein] <=> 3-Oxodecanoyl-[acp] + CO2 + Acyl-carrier protein (R04960, EC 2.3.1.179, 2.3.1.41). Catalysed by 3-oxoacyl-[acyl-carrier-protein] synthase I: AZ54_21000, AZ54_22765; 3-oxoacyl-[acyl-carrier-protein] synthase II: AZ54_20400.
(14) 3-Oxodecanoyl-[acp] => (3R)-3-Hydroxydecanoyl-[acyl-carrier protein]. (3R)-3-Hydroxydecanoyl-[acyl-carrier protein] + NADP+ <=> 3-Oxodecanoyl-[acp] + NADPH (R04534, EC 1.1.1.100). Catalysed by 3-oxoacyl-[acyl-carrier protein] reductase: AZ54_01130, AZ54_20410, AZ54_22790.
(15) (3R)-3-Hydroxydecanoyl-[acyl-carrier protein] => trans-Dec-2-enoyl-[acp]. (3R)-3-Hydroxydecanoyl-[acyl-carrier protein] <=> trans-Dec-2-enoyl-[acp] + H2O (R04535, EC 4.2.1.59). Catalysed by 3-hydroxyacyl-[acyl-carrier protein] dehydratase / trans-2-decenoyl-[acyl-carrier protein] isomerase: AZ54_20995; 3-hydroxyacyl-[acyl-carrier-protein] dehydratase: AZ54_14660.
(16) trans-Dec-2-enoyl-[acp] => Decanoyl-[acp]. Decanoyl-[acp] + NAD+ <=> trans-Dec-2-enoyl-[acp] + NADH + H+ (R04961, EC 1.3.1.9). Catalysed by enoyl-[acyl-carrier protein] reductase / trans-2-enoyl-CoA reductase (NAD+): AZ54_00135.
(17) Decanoyl-[acp] + Malonyl-[acyl-carrier protein] => 3-Oxododecanoyl-[acp]. Decanoyl-[acp] + Malonyl-[acyl-carrier protein] <=> 3-Oxododecanoyl-[acp] + CO2 + Acyl-carrier protein (R04963, EC 2.3.1.179, 2.3.1.41). Catalysed by 3-oxoacyl-[acyl-carrier-protein] synthase I: AZ54_21000, AZ54_22765; 3-oxoacyl-[acyl-carrier-protein] synthase II: AZ54_20400.
(18) 3-Oxododecanoyl-[acp] => (3R)-3-Hydroxydodecanoyl-[acyl-carrier protein]. (3R)-3-Hydroxydodecanoyl-[acyl-carrier protein] + NADP+ <=> 3-Oxododecanoyl-[acp] + NADPH + H+ (R04964, EC 1.1.1.100). Catalysed by 3-oxoacyl-[acyl-carrier protein] reductase: AZ54_01130, AZ54_20410, AZ54_22790.
(19) (3R)-3-Hydroxydodecanoyl-[acyl-carrier protein] => trans-Dodec-2-enoyl-[acp]. (3R)-3-Hydroxydodecanoyl-[acyl-carrier protein] <=> trans-Dodec-2-enoyl-[acp] + H2O (R04965, EC 4.2.1.59). Catalysed by 3-hydroxyacyl-[acyl-carrier protein] dehydratase / trans-2-decenoyl-[acyl-carrier protein] isomerase: AZ54_20995; 3-hydroxyacyl-[acyl-carrier-protein] dehydratase: AZ54_14660.
(20) trans-Dodec-2-enoyl-[acp] => Dodecanoyl-[acyl-carrier protein]. Dodecanoyl-[acyl-carrier protein] + NAD+ <=> trans-Dodec-2-enoyl-[acp] + NADH + H+ (R04724, EC 1.3.1.9). Catalysed by enoyl-[acyl-carrier protein] reductase / trans-2-enoyl-CoA reductase (NAD+): AZ54_00135.
(21) Dodecanoyl-[acyl-carrier protein] + Malonyl-[acyl-carrier protein] => 3-Oxotetradecanoyl-[acp]. Dodecanoyl-[acyl-carrier protein] + Malonyl-[acyl-carrier protein] <=> 3-Oxotetradecanoyl-[acp] + CO2 + Acyl-carrier protein (R04726, EC 2.3.1.179, 2.3.1.41). Catalysed by 3-oxoacyl-[acyl-carrier-protein] synthase I: AZ54_21000, AZ54_22765; 3-oxoacyl-[acyl-carrier-protein] synthase II: AZ54_20400.
(22) 3-Oxotetradecanoyl-[acp] => (3R)-3-Hydroxytetradecanoyl-[acyl-carrier protein]. (3R)-3-Hydroxytetradecanoyl-[acyl-carrier protein] + NADP+ <=> 3-Oxotetradecanoyl-[acp] + NADPH + H+ (R04566, EC 1.1.1.100). Catalysed by 3-oxoacyl-[acyl-carrier protein] reductase: AZ54_01130, AZ54_20410, AZ54_22790.
(23) (3R)-3-Hydroxytetradecanoyl-[acyl-carrier protein] => trans-Tetradec-2-enoyl-[acp]. (3R)-3-Hydroxytetradecanoyl-[acyl-carrier protein] <=> trans-Tetradec-2-enoyl-[acp] + H2O (R04568, EC 4.2.1.59). Catalysed by 3-hydroxyacyl-[acyl-carrier protein] dehydratase / trans-2-decenoyl-[acyl-carrier protein] isomerase: AZ54_20995; 3-hydroxyacyl-[acyl-carrier-protein] dehydratase: AZ54_14660.
(24) trans-Tetradec-2-enoyl-[acp] => Tetradecanoyl-[acp]. Tetradecanoyl-[acp] + NAD+ <=> trans-Tetradec-2-enoyl-[acp] + NADH + H+ (R04966, EC 1.3.1.9). Catalysed by enoyl-[acyl-carrier protein] reductase / trans-2-enoyl-CoA reductase (NAD+): AZ54_00135.
(25) Tetradecanoyl-[acp] + Malonyl-[acyl-carrier protein] => 3-Oxohexadecanoyl-[acp]. Tetradecanoyl-[acp] + Malonyl-[acyl-carrier protein] <=> 3-Oxohexadecanoyl-[acp] + CO2 + Acyl-carrier protein (R04968, EC 2.3.1.179, 2.3.1.41). Catalysed by 3-oxoacyl-[acyl-carrier-protein] synthase I: AZ54_21000, AZ54_22765; 3-oxoacyl-[acyl-carrier-protein] synthase II: AZ54_20400.
(26) 3-Oxohexadecanoyl-[acp] => (3R)-3-Hydroxypalmitoyl-[acyl-carrier protein]. (3R)-3-Hydroxypalmitoyl-[acyl-carrier protein] + NADP+ <=> 3-Oxohexadecanoyl-[acp] + NADPH + H+ (R04543, EC 1.1.1.100). Catalysed by 3-oxoacyl-[acyl-carrier protein] reductase: AZ54_01130, AZ54_20410, AZ54_22790.
(27) (3R)-3-Hydroxypalmitoyl-[acyl-carrier protein] => trans-Hexadec-2-enoyl-[acp]. (3R)-3-Hydroxypalmitoyl-[acyl-carrier protein] <=> trans-Hexadec-2-enoyl-[acp] + H2O (R04544, EC 4.2.1.59). Catalysed by 3-hydroxyacyl-[acyl-carrier protein] dehydratase / trans-2-decenoyl-[acyl-carrier protein] isomerase: AZ54_20995; 3-hydroxyacyl-[acyl-carrier-protein] dehydratase: AZ54_14660.
(28) trans-Hexadec-2-enoyl-[acp] => Hexadecanoyl-[acp]. Hexadecanoyl-[acp] + NAD+ <=> trans-Hexadec-2-enoyl-[acp] + NADH + H+ (R04969, EC 1.3.1.9). Catalysed by enoyl-[acyl-carrier protein] reductase / trans-2-enoyl-CoA reductase (NAD+): AZ54_00135.

beta-Oxidation (module M00087, complete in this genome):
(1) Palmitoyl-CoA => trans-Hexadec-2-enoyl-CoA. Palmitoyl-CoA + FAD <=> trans-Hexadec-2-enoyl-CoA + FADH2 (R01279, EC 1.3.99.-). Catalysed by acyl-CoA dehydrogenase: fadE (AZ54_15510).
(2) trans-Hexadec-2-enoyl-CoA <=> (S)-3-Hydroxyhexadecanoyl-CoA. (S)-3-Hydroxyhexadecanoyl-CoA <=> trans-Hexadec-2-enoyl-CoA + H2O (R04738, EC 4.2.1.17). Catalysed by 3-hydroxyacyl-CoA dehydrogenase / enoyl-CoA hydratase / 3-hydroxybutyryl-CoA epimerase: AZ54_15280.
(3) (S)-3-Hydroxyhexadecanoyl-CoA <=> 3-Oxopalmitoyl-CoA. (S)-3-Hydroxyhexadecanoyl-CoA + NAD+ <=> 3-Oxopalmitoyl-CoA + NADH + H+ (R04737, EC 1.1.1.35). Catalysed by 3-hydroxyacyl-CoA dehydrogenase / enoyl-CoA hydratase / 3-hydroxybutyryl-CoA epimerase: AZ54_15280; 3-hydroxyacyl-CoA dehydrogenase: AZ54_11460.
(4) 3-Oxopalmitoyl-CoA <=> Tetradecanoyl-CoA + Acetyl-CoA. Tetradecanoyl-CoA + Acetyl-CoA <=> CoA + 3-Oxopalmitoyl-CoA (R03991, EC 2.3.1.16). Catalysed by acetyl-CoA acyltransferase: AZ54_11455.
(5) Tetradecanoyl-CoA => trans-Tetradec-2-enoyl-CoA. Tetradecanoyl-CoA + FAD <=> trans-Tetradec-2-enoyl-CoA + FADH2 (R03990, EC 1.3.99.-). Catalysed by acyl-CoA dehydrogenase: fadE.
(6) trans-Tetradec-2-enoyl-CoA <=> (S)-3-Hydroxytetradecanoyl-CoA. (S)-3-Hydroxytetradecanoyl-CoA <=> trans-Tetradec-2-enoyl-CoA + H2O (R04740, EC 4.2.1.17). Catalysed by 3-hydroxyacyl-CoA dehydrogenase / enoyl-CoA hydratase / 3-hydroxybutyryl-CoA epimerase: AZ54_15280.
(7) (S)-3-Hydroxytetradecanoyl-CoA <=> 3-Oxotetradecanoyl-CoA. (S)-3-Hydroxytetradecanoyl-CoA + NAD+ <=> 3-Oxotetradecanoyl-CoA + NADH (R04739, EC 1.1.1.35). Catalysed by 3-hydroxyacyl-CoA dehydrogenase / enoyl-CoA hydratase / 3-hydroxybutyryl-CoA epimerase: AZ54_15280; 3-hydroxyacyl-CoA dehydrogenase: AZ54_11460.
(8) 3-Oxotetradecanoyl-CoA <=> Lauroyl-CoA + Acetyl-CoA. Lauroyl-CoA + Acetyl-CoA <=> CoA + 3-Oxotetradecanoyl-CoA (R03858, EC 2.3.1.16). Catalysed by acetyl-CoA acyltransferase: AZ54_11455.
(9) Lauroyl-CoA => 2-trans-Dodecenoyl-CoA. Lauroyl-CoA + FAD <=> 2-trans-Dodecenoyl-CoA + FADH2 (R03857, EC 1.3.99.-). Catalysed by acyl-CoA dehydrogenase: fadE.
(10) 2-trans-Dodecenoyl-CoA <=> (S)-3-Hydroxydodecanoyl-CoA. (S)-3-Hydroxydodecanoyl-CoA <=> 2-trans-Dodecenoyl-CoA + H2O (R04170, EC 4.2.1.17). Catalysed by 3-hydroxyacyl-CoA dehydrogenase / enoyl-CoA hydratase / 3-hydroxybutyryl-CoA epimerase: AZ54_15280.
(11) (S)-3-Hydroxydodecanoyl-CoA <=> 3-Oxododecanoyl-CoA. (S)-3-Hydroxydodecanoyl-CoA + NAD+ <=> 3-Oxododecanoyl-CoA + NADH + H+ (R04741, EC 1.1.1.35). Catalysed by 3-hydroxyacyl-CoA dehydrogenase / enoyl-CoA hydratase / 3-hydroxybutyryl-CoA epimerase: AZ54_15280; 3-hydroxyacyl-CoA dehydrogenase: AZ54_11460.
(12) 3-Oxododecanoyl-CoA <=> Decanoyl-CoA + Acetyl-CoA. Decanoyl-CoA + Acetyl-CoA <=> CoA + 3-Oxododecanoyl-CoA (R04742, EC 2.3.1.16). Catalysed by acetyl-CoA acyltransferase: AZ54_11455.
(13) Decanoyl-CoA => trans-Dec-2-enoyl-CoA. Decanoyl-CoA + FAD <=> trans-Dec-2-enoyl-CoA + FADH2 (R04754, EC 1.3.99.-). Catalysed by acyl-CoA dehydrogenase: fadE.
(14) trans-Dec-2-enoyl-CoA <=> (S)-Hydroxydecanoyl-CoA. (S)-Hydroxydecanoyl-CoA <=> trans-Dec-2-enoyl-CoA + H2O (R04744, EC 4.2.1.17). Catalysed by 3-hydroxyacyl-CoA dehydrogenase / enoyl-CoA hydratase / 3-hydroxybutyryl-CoA epimerase: AZ54_15280.
(15) (S)-Hydroxydecanoyl-CoA <=> 3-Oxodecanoyl-CoA. (S)-Hydroxydecanoyl-CoA + NAD+ <=> 3-Oxodecanoyl-CoA + NADH + H+ (R04743, EC 1.1.1.35). Catalysed by 3-hydroxyacyl-CoA dehydrogenase: AZ54_11460.
(16) 3-Oxodecanoyl-CoA <=> Octanoyl-CoA + Acetyl-CoA. Octanoyl-CoA + Acetyl-CoA <=> CoA + 3-Oxodecanoyl-CoA (R03778, EC 2.3.1.16). Catalysed by acetyl-CoA acyltransferase: AZ54_11455.
(17) Octanoyl-CoA => trans-Oct-2-enoyl-CoA. Octanoyl-CoA + FAD <=> trans-Oct-2-enoyl-CoA + FADH2 (R03777, EC 1.3.99.-). Catalysed by acyl-CoA dehydrogenase: fadE.
(18) trans-Oct-2-enoyl-CoA <=> (S)-3-Hydroxyoctanoyl-CoA. (S)-3-Hydroxyoctanoyl-CoA <=> trans-Oct-2-enoyl-CoA + H2O (R04746, EC 4.2.1.17). Catalysed by 3-hydroxyacyl-CoA dehydrogenase / enoyl-CoA hydratase / 3-hydroxybutyryl-CoA epimerase: AZ54_15280.
(19) (S)-3-Hydroxyoctanoyl-CoA <=> 3-Oxooctanoyl-CoA. (S)-3-Hydroxyoctanoyl-CoA + NAD+ <=> 3-Oxooctanoyl-CoA + NADH + H+ (R04745, EC 1.1.1.35). Catalysed by 3-hydroxyacyl-CoA dehydrogenase / enoyl-CoA hydratase / 3-hydroxybutyryl-CoA epimerase: AZ54_15280; 3-hydroxyacyl-CoA dehydrogenase: AZ54_11460.
(20) 3-Oxooctanoyl-CoA <=> Hexanoyl-CoA + Acetyl-CoA. Hexanoyl-CoA + Acetyl-CoA <=> CoA + 3-Oxooctanoyl-CoA (R04747, EC 2.3.1.16). Catalysed by acetyl-CoA acyltransferase: AZ54_11455.
(21) Hexanoyl-CoA => trans-Hex-2-enoyl-CoA. Hexanoyl-CoA + FAD <=> trans-Hex-2-enoyl-CoA + FADH2 (R04751, EC 1.3.99.-). Catalysed by acyl-CoA dehydrogenase: fadE.
(22) trans-Hex-2-enoyl-CoA <=> (S)-Hydroxyhexanoyl-CoA. (S)-Hydroxyhexanoyl-CoA <=> trans-Hex-2-enoyl-CoA + H2O (R04749, EC 4.2.1.17). Catalysed by 3-hydroxyacyl-CoA dehydrogenase / enoyl-CoA hydratase / 3-hydroxybutyryl-CoA epimerase: AZ54_15280.
(23) (S)-Hydroxyhexanoyl-CoA <=> 3-Oxohexanoyl-CoA. (S)-Hydroxyhexanoyl-CoA + NAD+ <=> 3-Oxohexanoyl-CoA + NADH + H+ (R04748, EC 1.1.1.35). Catalysed by 3-hydroxyacyl-CoA dehydrogenase / enoyl-CoA hydratase / 3-hydroxybutyryl-CoA epimerase: AZ54_15280; 3-hydroxyacyl-CoA dehydrogenase: AZ54_11460.
(24) 3-Oxohexanoyl-CoA <=> Butanoyl-CoA + Acetyl-CoA. Acetyl-CoA + Butanoyl-CoA <=> CoA + 3-Oxohexanoyl-CoA (R01177, EC 2.3.1.16, 2.3.1.9). Catalysed by acetyl-CoA C-acetyltransferase: AZ54_03405, AZ54_15095; acetyl-CoA acyltransferase: AZ54_11455.
(25) Butanoyl-CoA <=> Crotonoyl-CoA. Butanoyl-CoA + FAD <=> FADH2 + Crotonoyl-CoA (R01175, EC 1.3.99.-). Catalysed by acyl-CoA dehydrogenase: fadE.
(26) Crotonoyl-CoA <=> (S)-3-Hydroxybutanoyl-CoA. (S)-3-Hydroxybutanoyl-CoA <=> Crotonoyl-CoA + H2O (R03026, EC 4.2.1.17). Catalysed by 3-hydroxyacyl-CoA dehydrogenase / enoyl-CoA hydratase / 3-hydroxybutyryl-CoA epimerase: AZ54_15280.
(27) (S)-3-Hydroxybutanoyl-CoA <=> Acetoacetyl-CoA. (S)-3-Hydroxybutanoyl-CoA + NAD+ <=> Acetoacetyl-CoA + NADH + H+ (R01975, EC 1.1.1.35). Catalysed by 3-hydroxyacyl-CoA dehydrogenase / enoyl-CoA hydratase / 3-hydroxybutyryl-CoA epimerase: AZ54_15280; 3-hydroxyacyl-CoA dehydrogenase: AZ54_11460.
(28) Acetoacetyl-CoA <=> Acetyl-CoA. 2 Acetyl-CoA <=> CoA + Acetoacetyl-CoA (R00238, EC 2.3.1.16, 2.3.1.9). Catalysed by acetyl-CoA C-acetyltransferase: AZ54_03405, AZ54_15095; acetyl-CoA acyltransferase: AZ54_11455.

Fatty acid biosynthesis, initiation (module M00082, complete in this genome):
(1) Acetyl-CoA => Malonyl-CoA. ATP + Acetyl-CoA + HCO3- <=> ADP + Orthophosphate + Malonyl-CoA (R00742, EC 6.4.1.2). Catalysed by acetyl-CoA carboxylase, biotin carboxylase subunit: AZ54_22200; acetyl-CoA carboxylase carboxyl transferase subunit alpha: AZ54_14685; acetyl-CoA carboxylase carboxyl transferase subunit beta: AZ54_07580; acetyl-CoA carboxylase biotin carboxyl carrier protein: AZ54_22190.
(2) Malonyl-CoA => Malonyl-[acyl-carrier protein]. Malonyl-CoA + Acyl-carrier protein <=> CoA + Malonyl-[acyl-carrier protein] (R01626, EC 2.3.1.39). Catalysed by [acyl-carrier-protein] S-malonyltransferase: AZ54_20415.
(3) From the substrate of step 1: Acetyl-CoA => Acetyl-[acyl-carrier protein]. Reaction R01624. No gene is listed for this step.
(4) Acetyl-[acyl-carrier protein] + Malonyl-[acyl-carrier protein] => Acetoacetyl-[acp]. Reaction R04355 (AZ54_21000, AZ54_22765, AZ54_20400), as in step 1 of module M00083.
Alternative to steps 3-4: Acetyl-CoA + Malonyl-[acyl-carrier protein] => Acetoacetyl-[acp]. Acetyl-CoA + Malonyl-[acyl-carrier protein] <=> Acetoacetyl-[acp] + CoA + CO2 (R10707, EC 2.3.1.180). Catalysed by 3-oxoacyl-[acyl-carrier-protein] synthase III: AZ54_11175, AZ54_20425.

Further reactions:
Hexadecanoic acid => Palmitoyl-CoA. ATP + Hexadecanoic acid + CoA <=> AMP + Palmitoyl-CoA + Diphosphate (R01280, EC 6.2.1.3). Catalysed by long-chain-fatty-acid---CoA ligase: AZ54_09685, AZ54_18650.
Hexadecanoyl-[acp] => 3-Oxostearoyl-[acp]. Hexadecanoyl-[acp] + Malonyl-[acyl-carrier protein] <=> 3-Oxostearoyl-[acp] + Acyl-carrier protein + CO2 (R07762, EC 2.3.1.179, 2.3.1.41). Catalysed by 3-oxoacyl-[acyl-carrier-protein] synthase I: AZ54_21000, AZ54_22765; 3-oxoacyl-[acyl-carrier-protein] synthase II: AZ54_20400.
3-Oxostearoyl-[acp] => (3R)-3-Hydroxyoctadecanoyl-[acyl-carrier protein]. 3-Oxostearoyl-[acp] + NADPH + H+ <=> (3R)-3-Hydroxyoctadecanoyl-[acyl-carrier protein] + NADP+ (R07763, EC 1.1.1.100). Catalysed by 3-oxoacyl-[acyl-carrier protein] reductase: AZ54_01130, AZ54_20410, AZ54_22790.
(3R)-3-Hydroxyoctadecanoyl-[acyl-carrier protein] => (2E)-Octadecenoyl-[acp]. (3R)-3-Hydroxyoctadecanoyl-[acyl-carrier protein] <=> (2E)-Octadecenoyl-[acp] + H2O (R07764, EC 2.3.1.-, 4.2.1.-). Catalysed by 3-hydroxyacyl-[acyl-carrier-protein] dehydratase: AZ54_14660.
Links Stearoyl-CoA and Oleoyl-CoA. Stearoyl-CoA + 2 Ferrocytochrome b5 + Oxygen + 2 H+ <=> Oleoyl-CoA + 2 Ferricytochrome b5 + 2 H2O (R02222, EC 1.14.19.1). Catalysed by stearoyl-CoA desaturase (Delta-9 desaturase): AZ54_01350, AZ54_14905.
Links Stearoyl-CoA and Oleoyl-CoA. Stearoyl-CoA + NADPH + H+ + Oxygen <=> Oleoyl-CoA + NADP+ + 2 H2O (R12048, EC 1.14.19.-). Catalysed by NADPH-dependent stearoyl-CoA 9-desaturase: AZ54_01700; stearoyl-CoA 9-desaturase NADPH oxidoreductase: AZ54_01695.

Modules complete in this genome:
beta-Oxidation, acyl-CoA synthesis (M00086)
Fatty acid biosynthesis, initiation (M00082)
Fatty acid biosynthesis, elongation (M00083)
beta-Oxidation (M00087)
